DNA replication - Salmonella enterica subsp. enterica serovar Heidelberg 41578
KEGG pathway seeh03030
Organism: Salmonella enterica subsp. enterica serovar Heidelberg 41578 (Prokaryotes > Bacteria > Enterobacteria > Salmonella)
Genes are placed on KEGG's reference pathway by orthology. The organism may not use every step.
Class: Genetic Information Processing > Replication and repair

[Genes]
  SEEH1578_18685: DNA polymerase III subunit theta [K02345; EC 2.7.7.7]
  SEEH1578_00515: YacC [K02342; EC 2.7.7.7]
  SEEH1578_10410: DNA polymerase III subunit epsilon [K02342; EC 2.7.7.7]
  dnaE (SEEH1578_10275): DNA polymerase III subunit alpha [K02337; EC 2.7.7.7]
  SEEH1578_11850: DNA polymerase III subunits gamma and tau [K02343; EC 2.7.7.7]
  SEEH1578_15240: DNA polymerase III subunit delta' [K02341; EC 2.7.7.7]
  holA (SEEH1578_12665): DNA polymerase III subunit delta [K02340; EC 2.7.7.7]
  SEEH1578_08825: DNA polymerase III subunit psi [K02344; EC 2.7.7.7]
  SEEH1578_08450: DNA polymerase III subunit chi [K02339; EC 2.7.7.7]
  SEEH1578_05355: DNA polymerase III subunit beta [K02338; EC 2.7.7.7]
  SEEH1578_07400: replicative DNA helicase [K02314; EC 5.6.2.3]
  SEEH1578_10845: replicative DNA helicase [K02314; EC 5.6.2.3]
  dnaG (SEEH1578_02195): DNA primase [K02316; EC 2.7.7.101]
  SEEH1578_00230: single-stranded DNA-binding protein [K03111]
  SEEH1578_07445: single-stranded DNA-binding protein [K03111]
  rnhA (SEEH1578_10405): ribonuclease H [K03469; EC 3.1.26.4]
  rnhB (SEEH1578_10270): ribonuclease HII [K03470; EC 3.1.26.4]
  SEEH1578_06050: DNA polymerase I [K02335; EC 2.7.7.7]
  ligB (SEEH1578_04785): NAD-dependent DNA ligase LigB [K01972; EC 6.5.1.2]
  ligA (SEEH1578_21450): NAD-dependent DNA ligase LigA [K01972; EC 6.5.1.2]
